Nitrogen metabolism in Staphylococcus cohnii hu-01
Subsystem of AGORA 1.03 Staphylococcus cohnii hu-01, a genome-scale metabolic model of Staphylococcus cohnii hu-01. It holds 7 reactions and 8 genes.

1. carbamate hydro-lyase (CBMTHL)
   Cyanate + H2O → Carbamate  (cytosol)
   Genes: g.213837.CDS.1953

2. carbamate hydro-lyase (CBMTHL2)
   Carbamate + 2 H+ ⇌ CO2 + Ammonium  (cytosol)
   Genes: g.213837.CDS.1953

3. nitric oxide dioxygenase (NODOx), EC 1.14.12.17
   NADH + 2 Nitric oxide + 2 O2 → H+ + NAD+ + 2 Nitrate  (cytosol)
   Genes: g.213837.CDS.4957

4. Nitrate reductase (Ubiquinol-8) (NO3R1)
   2 H+ [cytosol] + Nitrate [cytosol] + Ubiquinol-8 [cytosol] → H2O [cytosol] + 2 H+ [extracellular space] + Nitrite [cytosol] + Ubiquinone-8 [cytosol]
   Genes: g.213837.CDS.3988 and g.213837.CDS.3780 and g.213837.CDS.3557 and g.213837.CDS.3858

5. Nitrate reductase (Menaquinol-8) (NO3R2)
   2 H+ [cytosol] + Menaquinol 8 [cytosol] + Nitrate [cytosol] → H2O [cytosol] + 2 H+ [extracellular space] + Menaquinone 8 [cytosol] + Nitrite [cytosol]
   Genes: g.213837.CDS.3751 or (g.213837.CDS.3988 and g.213837.CDS.3780 and g.213837.CDS.3557 and g.213837.CDS.3858)

6. nitrate reductase NADPH (NTRARy)
   H+ + NADPH + Nitrate → H2O + NADP+ + Nitrite  (cytosol)
   Genes: g.213837.CDS.5175

7. nitric oxide dioxygenase (NODOy), EC 1.14.12.17
   NADPH + 2 Nitric oxide + 2 O2 → H+ + NADP+ + 2 Nitrate  (cytosol)
   Genes: g.213837.CDS.4957